A KEGG organism pathway
Organism: Bdellovibrio sp. qaytius (Prokaryotes > Bacteria > Bdellovibrionota > Bdellovibrio)
Derived from the reference map by orthology, which does not show that the pathway is active here.

Reaction sequence 1:
1. D-Fructose 6-phosphate + D-Glyceraldehyde 3-phosphate <=> D-Erythrose 4-phosphate + D-Xylulose 5-phosphate (R01067, EC 2.2.1.1). Catalysed by transketolase: CIK05_02260.
2. D-Erythrose 4-phosphate + D-Fructose 6-phosphate <=> Sedoheptulose 7-phosphate + D-Glyceraldehyde 3-phosphate. Sedoheptulose 7-phosphate + D-Glyceraldehyde 3-phosphate <=> D-Erythrose 4-phosphate + D-Fructose 6-phosphate (R08575, EC 2.2.1.2). Catalysed by transaldolase: fsa (CIK05_00535).
3. Sedoheptulose 7-phosphate + D-Glyceraldehyde 3-phosphate <=> D-Ribose 5-phosphate + D-Xylulose 5-phosphate (R01641, EC 2.2.1.1). Catalysed by transketolase: CIK05_02260.
4. D-Xylulose 5-phosphate <=> D-Ribulose 5-phosphate. D-Ribulose 5-phosphate <=> D-Xylulose 5-phosphate (R01529, EC 5.1.3.1). Catalysed by ribulose-phosphate 3-epimerase: rpe (CIK05_04790).
5. D-Ribulose 5-phosphate <=> D-Ribose 5-phosphate. D-Ribose 5-phosphate <=> D-Ribulose 5-phosphate (R01056, EC 5.3.1.6). Catalysed by ribose 5-phosphate isomerase B: rpiB (CIK05_08345).

Reaction sequence 2 (genes listed for only part of it):
1. Oxaloacetate + Propanoyl-CoA <=> 2-Methylcitrate. 2-Methylcitrate + CoA <=> Propanoyl-CoA + Oxaloacetate + H2O (R00931, EC 2.3.3.5). Catalysed by 2-methylcitrate synthase: CIK05_06295.
2. 2-Methylcitrate <=> 2-Methyl-trans-aconitate. Reaction R11263. No gene is listed for this step.
3. 2-Methyl-trans-aconitate <=> (Z)-But-2-ene-1,2,3-tricarboxylate. Reaction R11264. No gene is listed for this step.
Alternative to steps 2-3: 2-Methylcitrate <=> (Z)-But-2-ene-1,2,3-tricarboxylate. 2-Methylcitrate <=> (Z)-But-2-ene-1,2,3-tricarboxylate + H2O (R04424, EC 4.2.1.79). Catalysed by 2-methylcitrate dehydratase: CIK05_06305.
4. (Z)-But-2-ene-1,2,3-tricarboxylate <=> (2S,3R)-3-Hydroxybutane-1,2,3-tricarboxylate. (2S,3R)-3-Hydroxybutane-1,2,3-tricarboxylate <=> (Z)-But-2-ene-1,2,3-tricarboxylate + H2O (R04425, EC 4.2.1.99). Catalysed by aconitate hydratase A / 2-methylisocitrate dehydratase: CIK05_04705.
5. (2S,3R)-3-Hydroxybutane-1,2,3-tricarboxylate <=> Succinate. (2S,3R)-3-Hydroxybutane-1,2,3-tricarboxylate <=> Pyruvate + Succinate (R00409, EC 4.1.3.30). Catalysed by methylisocitrate lyase: prpB (CIK05_06300).
6. Succinate <=> Fumarate. Quinone + Succinate <=> Hydroquinone + Fumarate (R02164, EC 1.3.5.1). Catalysed by succinate dehydrogenase flavoprotein subunit: sdhA (CIK05_00100); succinate dehydrogenase iron-sulfur subunit: CIK05_00105; succinate dehydrogenase cytochrome b subunit: CIK05_00095.
7. Fumarate <=> (S)-Malate. (S)-Malate <=> Fumarate + H2O (R01082, EC 4.2.1.2). Catalysed by fumarate hydratase, class II: fumC (CIK05_06460).
8. (S)-Malate <=> Oxaloacetate. (S)-Malate + NAD+ <=> Oxaloacetate + NADH + H+ (R00342, EC 1.1.1.37). Catalysed by malate dehydrogenase: mdh (CIK05_15560).

Reaction sequence 3:
1. (S)-Malate <=> Pyruvate + CO2. (S)-Malate + NADP+ <=> Pyruvate + CO2 + NADPH + H+ (R00216, EC 1.1.1.40). Catalysed by malate dehydrogenase (oxaloacetate-decarboxylating)(NADP+): CIK05_09260.
2. Pyruvate <=> Phosphoenolpyruvate. ATP + Pyruvate + Orthophosphate <=> AMP + Phosphoenolpyruvate + Diphosphate (R00206, EC 2.7.9.1). Catalysed by pyruvate, orthophosphate dikinase: CIK05_04905.

Reaction sequence 4 (genes listed for only part of it):
1. CO2 + D-Ribulose 1,5-bisphosphate <=> 3-Phospho-D-glycerate. Reaction R00024. No gene is listed for this step.
2. 3-Phospho-D-glycerate <=> 3-Phospho-D-glyceroyl phosphate. ATP + 3-Phospho-D-glycerate <=> ADP + 3-Phospho-D-glyceroyl phosphate (R01512, EC 2.7.2.3). Catalysed by phosphoglycerate kinase: pgk (CIK05_03920).
3. 3-Phospho-D-glyceroyl phosphate <=> D-Glyceraldehyde 3-phosphate. D-Glyceraldehyde 3-phosphate + Orthophosphate + NAD+ <=> 3-Phospho-D-glyceroyl phosphate + NADH + H+ (R01061, EC 1.2.1.12). Catalysed by glyceraldehyde 3-phosphate dehydrogenase (phosphorylating): gap (CIK05_03915).
4. D-Glyceraldehyde 3-phosphate <=> Glycerone phosphate (R01015, EC 5.3.1.1). Catalysed by triosephosphate isomerase (TIM): CIK05_03925.
5. D-Glyceraldehyde 3-phosphate + Glycerone phosphate <=> D-Fructose 1,6-bisphosphate. D-Fructose 1,6-bisphosphate <=> Glycerone phosphate + D-Glyceraldehyde 3-phosphate (R01068, EC 4.1.2.13). Catalysed by fructose-bisphosphate aldolase, class I: CIK05_09985.
6. D-Fructose 1,6-bisphosphate <=> D-Fructose 6-phosphate. Reaction R00762. No gene is listed for this step.
7. D-Fructose 6-phosphate + D-Glyceraldehyde 3-phosphate <=> D-Erythrose 4-phosphate + D-Xylulose 5-phosphate. Reaction R01067 (CIK05_02260), as in step 1 of reaction sequence 1.
8. D-Erythrose 4-phosphate + Glycerone phosphate <=> Sedoheptulose 1,7-bisphosphate. Sedoheptulose 1,7-bisphosphate <=> Glycerone phosphate + D-Erythrose 4-phosphate (R01829, EC 4.1.2.13). Catalysed by fructose-bisphosphate aldolase, class I: CIK05_09985.
9. From the product of step 7: D-Erythrose 4-phosphate + D-Fructose 6-phosphate <=> Sedoheptulose 7-phosphate + D-Glyceraldehyde 3-phosphate. Reaction R08575 (fsa), as in step 2 of reaction sequence 1.
10. From the product of step 8: Sedoheptulose 1,7-bisphosphate <=> Sedoheptulose 7-phosphate. Reaction R01845. No gene is listed for this step.
11. Sedoheptulose 7-phosphate + D-Glyceraldehyde 3-phosphate <=> D-Ribose 5-phosphate + D-Xylulose 5-phosphate. Reaction R01641 (CIK05_02260), as in step 3 of reaction sequence 1.
12. D-Ribose 5-phosphate <=> D-Ribulose 5-phosphate. Reaction R01056 (rpiB), as in step 5 of reaction sequence 1.
13. From the product of step 11: D-Xylulose 5-phosphate <=> D-Ribulose 5-phosphate. Reaction R01529 (rpe), as in step 4 of reaction sequence 1.
14. D-Ribulose 5-phosphate <=> D-Ribulose 1,5-bisphosphate. Reaction R01523. No gene is listed for this step.

Reaction sequence 5 (genes listed for only part of it):
1. Acetyl-CoA <=> Pyruvate. Reaction R01196 or R10866. No gene is listed for this step.
2. Pyruvate <=> Phosphoenolpyruvate. Reaction R00206 (CIK05_04905), as in step 2 of reaction sequence 3.
3. Phosphoenolpyruvate <=> Oxaloacetate. Orthophosphate + Oxaloacetate <=> H2O + Phosphoenolpyruvate + CO2 (R00345, EC 4.1.1.31). Catalysed by phosphoenolpyruvate carboxylase: CIK05_07330.
4. Oxaloacetate <=> (S)-Malate. Reaction R00342 (mdh), as in step 8 of reaction sequence 2.
5. (S)-Malate <=> Fumarate. Reaction R01082 (fumC), as in step 7 of reaction sequence 2.
6. Fumarate <=> Succinate. Reaction R02164 (sdhA, CIK05_00105, CIK05_00095), as in step 6 of reaction sequence 2.
7. Succinate <=> Succinyl-CoA. ATP + Succinate + CoA <=> ADP + Orthophosphate + Succinyl-CoA (R00405, EC 6.2.1.5). Catalysed by succinyl-CoA synthetase alpha subunit: CIK05_15570; succinyl-CoA synthetase beta subunit: CIK05_15565.
8. Succinyl-CoA <=> 2-Oxoglutarate. Reaction R01197. No gene is listed for this step.
9. 2-Oxoglutarate <=> Isocitrate. Isocitrate + NADP+ <=> 2-Oxoglutarate + CO2 + NADPH + H+ (R00267, EC 1.1.1.42). Catalysed by isocitrate dehydrogenase: CIK05_02160.
10. Isocitrate <=> cis-Aconitate. Isocitrate <=> cis-Aconitate + H2O (R01900, EC 4.2.1.3). Catalysed by aconitate hydratase A / 2-methylisocitrate dehydratase: CIK05_04705.
11. cis-Aconitate <=> Citrate. Citrate <=> cis-Aconitate + H2O (R01325, EC 4.2.1.3). Catalysed by aconitate hydratase A / 2-methylisocitrate dehydratase: CIK05_04705.
12. Citrate <=> (3S)-Citryl-CoA. Reaction R01322. No gene is listed for this step.
13. (3S)-Citryl-CoA <=> Oxaloacetate + Acetyl-CoA. Reaction R00354. No gene is listed for this step.

Reaction sequence 6 (genes listed for only part of it):
1. beta-D-Glucose 6-phosphate <=> D-Glucono-1,5-lactone 6-phosphate. Reaction R02736 or R10907. No gene is listed for this step.
2. D-Glucono-1,5-lactone 6-phosphate <=> 6-Phospho-D-gluconate. Reaction R02035. No gene is listed for this step.
3. 6-Phospho-D-gluconate <=> D-Ribulose 5-phosphate. Reaction R01528 or R10221. No gene is listed for this step.
4. D-Ribulose 5-phosphate <=> D-Xylulose 5-phosphate. Reaction R01529 (rpe), as in step 4 of reaction sequence 1.
5. From the product of step 3: D-Ribulose 5-phosphate <=> D-Ribose 5-phosphate. Reaction R01056 (rpiB), as in step 5 of reaction sequence 1.
6. D-Ribose 5-phosphate + D-Xylulose 5-phosphate <=> Sedoheptulose 7-phosphate + D-Glyceraldehyde 3-phosphate. Reaction R01641 (CIK05_02260), as in step 3 of reaction sequence 1.
7. Sedoheptulose 7-phosphate + D-Glyceraldehyde 3-phosphate <=> D-Erythrose 4-phosphate + D-Fructose 6-phosphate. Reaction R08575 (fsa), as in step 2 of reaction sequence 1.
8. D-Erythrose 4-phosphate + D-Xylulose 5-phosphate <=> D-Fructose 6-phosphate + D-Glyceraldehyde 3-phosphate. Reaction R01067 (CIK05_02260), as in step 1 of reaction sequence 1.
9. D-Fructose 6-phosphate <=> alpha-D-Glucose 6-phosphate. alpha-D-Glucose 6-phosphate <=> D-Fructose 6-phosphate (R13199, EC 5.3.1.9). Catalysed by glucose-6-phosphate isomerase: CIK05_07080.
10. alpha-D-Glucose 6-phosphate <=> beta-D-Glucose 6-phosphate (R02739, EC 5.3.1.9). Catalysed by glucose-6-phosphate isomerase: CIK05_07080.

Further reactions:
Acetyl-CoA <=> Malonyl-CoA. ATP + Acetyl-CoA + HCO3- <=> ADP + Orthophosphate + Malonyl-CoA (R00742, EC 6.4.1.2). Catalysed by acetyl-CoA carboxylase, biotin carboxylase subunit: accC (CIK05_15745).
3-Hydroxypropionyl-CoA <=> Propenoyl-CoA. 3-Hydroxypropionyl-CoA <=> Propenoyl-CoA + H2O (R03045, EC 4.2.1.17). Catalysed by 3-hydroxyacyl-CoA dehydrogenase / enoyl-CoA hydratase / 3-hydroxybutyryl-CoA epimerase: CIK05_09250.
Propanoyl-CoA <=> (S)-Methylmalonyl-CoA. ATP + Propanoyl-CoA + HCO3- <=> ADP + Orthophosphate + (S)-Methylmalonyl-CoA (R01859, EC 6.4.1.3). Catalysed by propionyl-CoA carboxylase beta subunit: CIK05_15740.
Crotonoyl-CoA <=> (S)-3-Hydroxybutanoyl-CoA. (S)-3-Hydroxybutanoyl-CoA <=> Crotonoyl-CoA + H2O (R03026, EC 4.2.1.17). Catalysed by 3-hydroxyacyl-CoA dehydrogenase / enoyl-CoA hydratase / 3-hydroxybutyryl-CoA epimerase: CIK05_09250.
(S)-3-Hydroxybutanoyl-CoA <=> Acetoacetyl-CoA. (S)-3-Hydroxybutanoyl-CoA + NAD+ <=> Acetoacetyl-CoA + NADH + H+ (R01975, EC 1.1.1.35). Catalysed by 3-hydroxyacyl-CoA dehydrogenase / enoyl-CoA hydratase / 3-hydroxybutyryl-CoA epimerase: CIK05_09250.
Acetoacetyl-CoA <=> Acetyl-CoA. 2 Acetyl-CoA <=> CoA + Acetoacetyl-CoA (R00238, EC 2.3.1.16, 2.3.1.9). Catalysed by acetyl-CoA C-acetyltransferase: CIK05_08715, CIK05_14350; acetyl-CoA acyltransferase: CIK05_09255.
2-Hydroxymuconate semialdehyde <=> 2-Hydroxymuconate. 2-Hydroxymuconate semialdehyde + NAD+ + H2O <=> 2-Hydroxymuconate + NADH + H+ (R02762, EC 1.2.1.85). Catalysed by aminomuconate-semialdehyde/2-hydroxymuconate-6-semialdehyde dehydrogenase: CIK05_11245.
gamma-Oxalocrotonate <=> 2-Hydroxy-2,4-pentadienoate. gamma-Oxalocrotonate <=> 2-Hydroxy-2,4-pentadienoate + CO2 (R02602, EC 4.1.1.77). Catalysed by 2-oxo-3-hexenedioate decarboxylase: CIK05_11235.
2-Hydroxy-5-methyl-cis,cis-muconic semialdehyde <=> 2-Hydroxy-5-methyl-cis,cis-muconate. 2-Hydroxy-5-methyl-cis,cis-muconic semialdehyde + NAD+ + H2O <=> 2-Hydroxy-5-methyl-cis,cis-muconate + NADH + H+ (R05353, EC 1.2.1.85). Catalysed by aminomuconate-semialdehyde/2-hydroxymuconate-6-semialdehyde dehydrogenase: CIK05_11245.
2-Oxo-5-methyl-cis-muconate <=> 2-Hydroxy-cis-hex-2,4-dienoate. 2-Oxo-5-methyl-cis-muconate <=> 2-Hydroxy-cis-hex-2,4-dienoate + CO2 (R05374, EC 4.1.1.77). Catalysed by 2-oxo-3-hexenedioate decarboxylase: CIK05_11235.
(R)-3-Hydroxybutanoyl-CoA <=> Crotonoyl-CoA. (R)-3-Hydroxybutanoyl-CoA <=> Crotonoyl-CoA + H2O (R03027, EC 4.2.1.55). Catalysed by 3-hydroxybutyryl-CoA dehydratase: CIK05_13245.
Oxaloacetate + Acetyl-CoA <=> Citrate. Citrate + CoA <=> Acetyl-CoA + H2O + Oxaloacetate (R00351, EC 2.3.3.1, 2.3.3.5). Catalysed by citrate synthase: CIK05_02770; 2-methylcitrate synthase: CIK05_06295.
Isocitrate <=> Oxalosuccinate. Isocitrate + NADP+ <=> Oxalosuccinate + NADPH + H+ (R01899, EC 1.1.1.42). Catalysed by isocitrate dehydrogenase: CIK05_02160.
Oxalosuccinate <=> 2-Oxoglutarate. Oxalosuccinate <=> 2-Oxoglutarate + CO2 (R00268, EC 1.1.1.42). Catalysed by isocitrate dehydrogenase: CIK05_02160.
2-Oxoglutarate <=> L-Glutamate. L-Glutamate + NADP+ + H2O <=> 2-Oxoglutarate + Ammonia + NADPH + H+ (R00248, EC 1.4.1.3). Catalysed by glutamate dehydrogenase (NAD(P)+): CIK05_13355.
5-Aminopentanoate <=> 5-Oxopentanoate. 5-Aminopentanoate + 2-Oxoglutarate <=> 5-Oxopentanoate + L-Glutamate (R02274, EC 2.6.1.48). Catalysed by 4-aminobutyrate aminotransferase / (S)-3-amino-2-methylpropionate transaminase / 5-aminovalerate transaminase: CIK05_15140.
5-Oxopentanoate <=> Glutarate. 5-Oxopentanoate + NAD+ + H2O <=> Glutarate + NADH + H+ (R02401, EC 1.2.1.20). Catalysed by succinate-semialdehyde dehydrogenase / glutarate-semialdehyde dehydrogenase: CIK05_07940.
Glycine <=> L-Serine. 5,10-Methylenetetrahydrofolate + Glycine + H2O <=> Tetrahydrofolate + L-Serine (R00945, EC 2.1.2.1). Catalysed by glycine hydroxymethyltransferase: glyA (CIK05_08340).
2-Phospho-D-glycerate <=> Phosphoenolpyruvate. 2-Phospho-D-glycerate <=> Phosphoenolpyruvate + H2O (R00658, EC 4.2.1.11). Catalysed by enolase 1/2/3: CIK05_13095.
2-(1,2-Epoxy-1,2-dihydrophenyl)acetyl-CoA <=> 2-Oxepin-2(3H)-ylideneacetyl-CoA (R09837, EC 5.3.3.18). Catalysed by 2-(1,2-epoxy-1,2-dihydrophenyl)acetyl-CoA isomerase: CIK05_10255.
3-Oxo-5,6-dehydrosuberyl-CoA <=> 5-Carboxy-2-pentenoyl-CoA. 3-Oxo-5,6-dehydrosuberyl-CoA + CoA <=> 5-Carboxy-2-pentenoyl-CoA + Acetyl-CoA (R09839, EC 2.3.1.223). Catalysed by 2-(1,2-epoxy-1,2-dihydrophenyl)acetyl-CoA isomerase: CIK05_10255.
5-Carboxy-2-pentenoyl-CoA <=> (3S)-3-Hydroxyadipyl-CoA. 5-Carboxy-2-pentenoyl-CoA + H2O <=> (3S)-3-Hydroxyadipyl-CoA (R06942, EC 4.2.1.17). Catalysed by 3-hydroxyacyl-CoA dehydrogenase / enoyl-CoA hydratase / 3-hydroxybutyryl-CoA epimerase: CIK05_09250.
(3S)-3-Hydroxyadipyl-CoA <=> 3-Oxoadipyl-CoA. (3S)-3-Hydroxyadipyl-CoA + NAD+ <=> 3-Oxoadipyl-CoA + NADH + H+ (R06941, EC 1.1.1.157, 1.1.1.35). Catalysed by 3-hydroxybutyryl-CoA dehydrogenase: CIK05_09170; 3-hydroxyacyl-CoA dehydrogenase / enoyl-CoA hydratase / 3-hydroxybutyryl-CoA epimerase: CIK05_09250.
3-Oxoadipyl-CoA <=> Succinyl-CoA. Succinyl-CoA + Acetyl-CoA <=> CoA + 3-Oxoadipyl-CoA (R00829, EC 2.3.1.16). Catalysed by acetyl-CoA acyltransferase: CIK05_09255.
Acetate <=> Acetyl-CoA. ATP + Acetate + CoA <=> AMP + Diphosphate + Acetyl-CoA (R00235, EC 6.2.1.1). Catalysed by acetyl-CoA synthetase: acs (CIK05_13885).
10-Formyltetrahydrofolate <=> 5,10-Methenyltetrahydrofolate. 5,10-Methenyltetrahydrofolate + H2O <=> 10-Formyltetrahydrofolate + H+ (R01655, EC 3.5.4.9). Catalysed by methylenetetrahydrofolate dehydrogenase (NADP+) / methenyltetrahydrofolate cyclohydrolase: CIK05_13540.
5,10-Methenyltetrahydrofolate <=> 5,10-Methylenetetrahydrofolate. 5,10-Methylenetetrahydrofolate + NADP+ <=> 5,10-Methenyltetrahydrofolate + NADPH (R01220, EC 1.5.1.5). Catalysed by methylenetetrahydrofolate dehydrogenase (NADP+) / methenyltetrahydrofolate cyclohydrolase: CIK05_13540.
5,10-Methylenetetrahydrofolate <=> 5-Methyltetrahydrofolate. 5-Methyltetrahydrofolate + NAD+ <=> 5,10-Methylenetetrahydrofolate + NADH + H+ (R07168, EC 1.5.1.54). Catalysed by methylenetetrahydrofolate reductase (NADH): CIK05_07195.
(2R)-3-Sulfolactate <=> 3-Sulfopyruvate. (2R)-3-Sulfolactate + NAD+ <=> 3-Sulfopyruvate + NADH + H+ (R07136, EC 1.1.1.37). Catalysed by malate dehydrogenase: mdh.
L-Aspartate <=> 4-Phospho-L-aspartate. ATP + L-Aspartate <=> ADP + 4-Phospho-L-aspartate (R00480, EC 2.7.2.4). Catalysed by aspartate kinase: CIK05_02640, CIK05_07390.
4-Phospho-L-aspartate <=> L-Aspartate 4-semialdehyde. L-Aspartate 4-semialdehyde + Orthophosphate + NADP+ <=> 4-Phospho-L-aspartate + NADPH + H+ (R02291, EC 1.2.1.11). Catalysed by aspartate-semialdehyde dehydrogenase: CIK05_02515.
3-Oxopropanoate <=> Acetyl-CoA. 3-Oxopropanoate + CoA + NAD+ <=> Acetyl-CoA + CO2 + NADH + H+ (R00705, EC 1.2.1.18, 1.2.1.27). Catalysed by malonate-semialdehyde dehydrogenase (acetylating) / methylmalonate-semialdehyde dehydrogenase: mmsA (CIK05_04075).
3-Oxopropanoate <=> Acetyl-CoA. 3-Oxopropanoate + CoA + NADP+ <=> Acetyl-CoA + CO2 + NADPH + H+ (R00706, EC 1.2.1.18). Catalysed by malonate-semialdehyde dehydrogenase (acetylating) / methylmalonate-semialdehyde dehydrogenase: mmsA.
D-Fructose 6-phosphate <=> D-Fructose 1,6-bisphosphate. ATP + D-Fructose 6-phosphate <=> ADP + D-Fructose 1,6-bisphosphate (R00756, EC 2.7.1.11). Catalysed by 6-phosphofructokinase 1: pfkA (CIK05_13945).
Thiosulfate <=> Tetrathionate. 2 Thiosulfate + Decylubiquinone <=> Tetrathionate + Decylubiquinol (R07177, EC 1.8.5.2). Catalysed by thiosulfate dehydrogenase (quinone) large subunit: CIK05_02825.
Acetaldehyde <=> Acetate. Acetaldehyde + NAD+ + H2O <=> Acetate + NADH + H+ (R00710, EC 1.2.1.3). Catalysed by aldehyde dehydrogenase (NAD+): CIK05_08560.
Fumarate + Acetoacetate <=> 4-Fumarylacetoacetate. Acetoacetate + Fumarate <=> 4-Fumarylacetoacetate + H2O (R01364, EC 3.7.1.2). Catalysed by fumarylacetoacetate (FAA) hydrolase: CIK05_02065.
Pyruvate <=> Phosphoenolpyruvate. ATP + Pyruvate <=> ADP + Phosphoenolpyruvate (R00200, EC 2.7.1.40). Catalysed by pyruvate kinase: pyk (CIK05_08740).
Pyruvate <=> Acetyl-CoA. Pyruvate + CoA + NAD+ <=> Acetyl-CoA + CO2 + NADH + H+ (R00209, EC 1.2.1.104). Catalysed by pyruvate dehydrogenase E1 component: CIK05_14410; dihydrolipoyl dehydrogenase: lpdA (CIK05_04840), lpdA (CIK05_13205); pyruvate dehydrogenase E2 component (dihydrolipoyllysine-residue acetyltransferase): CIK05_13195.
Succinate semialdehyde <=> Succinate. Succinate semialdehyde + NAD+ + H2O <=> Succinate + NADH + H+ (R00713, EC 1.2.1.16). Catalysed by succinate-semialdehyde dehydrogenase / glutarate-semialdehyde dehydrogenase: CIK05_07940.
Succinate semialdehyde <=> Succinate. Succinate semialdehyde + NADP+ + H2O <=> Succinate + NADPH + H+ (R00714, EC 1.2.1.16, 1.2.1.79). Catalysed by succinate-semialdehyde dehydrogenase / glutarate-semialdehyde dehydrogenase: CIK05_07940.
(S)-3-Hydroxybutanoyl-CoA <=> Acetoacetyl-CoA. (S)-3-Hydroxybutanoyl-CoA + NADP+ <=> Acetoacetyl-CoA + NADPH + H+ (R01976, EC 1.1.1.157). Catalysed by 3-hydroxybutyryl-CoA dehydrogenase: CIK05_09170.
Oxaloacetate <=> Phosphoenolpyruvate. GTP + Oxaloacetate <=> GDP + Phosphoenolpyruvate + CO2 (R00431, EC 4.1.1.32). Catalysed by phosphoenolpyruvate carboxykinase (GTP): CIK05_04335.
Oxaloacetate <=> Phosphoenolpyruvate. ITP + Oxaloacetate <=> IDP + Phosphoenolpyruvate + CO2 (R00726, EC 4.1.1.32). Catalysed by phosphoenolpyruvate carboxykinase (GTP): CIK05_04335.
L-Glutamate <=> 2-Oxoglutarate. L-Glutamate + NAD+ + H2O <=> 2-Oxoglutarate + Ammonia + NADH + H+ (R00243, EC 1.4.1.3). Catalysed by glutamate dehydrogenase (NAD(P)+): CIK05_13355.
2-Oxoglutarate <=> Succinyl-CoA. 2-Oxoglutarate + CoA + NAD+ <=> Succinyl-CoA + CO2 + NADH + H+ (R08549, EC 1.2.1.105). Catalysed by 2-oxoglutarate dehydrogenase E1 component: CIK05_04850; dihydrolipoyl dehydrogenase: lpdA; 2-oxoglutarate dehydrogenase E2 component (dihydrolipoamide succinyltransferase): CIK05_04845.
4-Aminobutanoate <=> Succinate semialdehyde. 4-Aminobutanoate + 2-Oxoglutarate <=> Succinate semialdehyde + L-Glutamate (R01648, EC 2.6.1.19). Catalysed by 4-aminobutyrate aminotransferase / (S)-3-amino-2-methylpropionate transaminase / 5-aminovalerate transaminase: CIK05_15140.
L-Glutamyl-tRNA(Glu) <=> (S)-4-Amino-5-oxopentanoate. L-Glutamyl-tRNA(Glu) + NADPH + H+ <=> (S)-4-Amino-5-oxopentanoate + tRNA(Glu) + NADP+ (R04109, EC 1.2.1.70). Catalysed by glutamyl-tRNA reductase: CIK05_10185.
(S)-4-Amino-5-oxopentanoate <=> 5-Aminolevulinate. 5-Aminolevulinate <=> (S)-4-Amino-5-oxopentanoate (R02272, EC 5.4.3.8). Catalysed by glutamate-1-semialdehyde 2,1-aminomutase: CIK05_10175.
5-Aminolevulinate <=> Porphobilinogen. 2 5-Aminolevulinate <=> Porphobilinogen + 2 H2O (R00036, EC 4.2.1.24). Catalysed by porphobilinogen synthase: CIK05_10190.
Porphobilinogen <=> Hydroxymethylbilane. 4 Porphobilinogen + H2O <=> Hydroxymethylbilane + 4 Ammonia (R00084, EC 2.5.1.61). Catalysed by hydroxymethylbilane synthase: CIK05_10180.
3-Phospho-D-glycerate <=> 3-Phosphonooxypyruvate. 3-Phospho-D-glycerate + NAD+ <=> 3-Phosphonooxypyruvate + NADH + H+ (R01513, EC 1.1.1.95). Catalysed by D-3-phosphoglycerate dehydrogenase / 2-oxoglutarate reductase: CIK05_04605, CIK05_06250.
D-Ribose 5-phosphate <=> 5-Phospho-alpha-D-ribose 1-diphosphate. ATP + D-Ribose 5-phosphate <=> AMP + 5-Phospho-alpha-D-ribose 1-diphosphate (R01049, EC 2.7.6.1). Catalysed by ribose-phosphate pyrophosphokinase: CIK05_11590.
L-Serine <=> O-Acetyl-L-serine. L-Serine + Acetyl-CoA <=> O-Acetyl-L-serine + CoA (R00586, EC 2.3.1.30). Catalysed by serine O-acetyltransferase: cysE (CIK05_12670).
L-Serine <=> 5,10-Methylenetetrahydromethanopterin. L-Serine + 5,6,7,8-Tetrahydromethanopterin <=> 5,10-Methylenetetrahydromethanopterin + Glycine + H2O (R09099, EC 2.1.2.1). Catalysed by glycine hydroxymethyltransferase: glyA.
2-Phospho-D-glycerate <=> 3-Phospho-D-glycerate (R01518, EC 5.4.2.11). Catalysed by 2,3-bisphosphoglycerate-dependent phosphoglycerate mutase: CIK05_04855; 2,3-bisphosphoglycerate-dependent phosphoglycerate mutase: CIK05_03545.
alpha-D-Glucose 6-phosphate <=> beta-D-Fructose 6-phosphate (R02740, EC 5.3.1.9). Catalysed by glucose-6-phosphate isomerase: CIK05_07080.
Homogentisate <=> 4-Maleylacetoacetate. Homogentisate + Oxygen <=> 4-Maleylacetoacetate (R02519, EC 1.13.11.5). Catalysed by homogentisate 1,2-dioxygenase: CIK05_14670.
4-Maleylacetoacetate <=> 4-Fumarylacetoacetate (R03181, EC 5.2.1.2). Catalysed by maleylacetoacetate isomerase: maiA (CIK05_02055).
3,4-Dihydroxybenzoate <=> 3-Carboxy-cis,cis-muconate. 3,4-Dihydroxybenzoate + Oxygen <=> 3-Carboxy-cis,cis-muconate (R01631, EC 1.13.11.3). Catalysed by protocatechuate 3,4-dioxygenase, beta subunit: CIK05_12070.
4-Cresol <=> 4-Hydroxybenzaldehyde. 4-Cresol + 4 Oxidized azurin + H2O <=> 4-Hydroxybenzaldehyde + 4 Reduced azurin + 4 H+ (R02675, EC 1.17.9.1). Catalysed by 4-cresol dehydrogenase (hydroxylating) flavoprotein subunit: CIK05_09530.
L-Aspartate 4-semialdehyde <=> (2S,4S)-4-Hydroxy-2,3,4,5-tetrahydrodipicolinate. L-Aspartate 4-semialdehyde + Pyruvate <=> (2S,4S)-4-Hydroxy-2,3,4,5-tetrahydrodipicolinate + H2O (R10147, EC 4.3.3.7). Catalysed by 4-hydroxy-tetrahydrodipicolinate synthase: CIK05_00545.
3-Hydroxypimeloyl-CoA <=> 3-Oxopimeloyl-CoA. 3-Hydroxypimeloyl-CoA + NAD+ <=> 3-Oxopimeloyl-CoA + NADH + H+ (R05305, EC 1.1.1.35). Catalysed by 3-hydroxyacyl-CoA dehydrogenase / enoyl-CoA hydratase / 3-hydroxybutyryl-CoA epimerase: CIK05_09250.
3-Oxopimeloyl-CoA <=> Glutaryl-CoA. 3-Oxopimeloyl-CoA + CoA <=> Glutaryl-CoA + Acetyl-CoA (R05586, EC 2.3.1.16). Catalysed by acetyl-CoA acyltransferase: CIK05_09255.
Xanthine <=> Urate. Xanthine + NAD+ + H2O <=> Urate + NADH + H+ (R02103, EC 1.17.1.4). Catalysed by xanthine dehydrogenase small subunit: CIK05_09070; xanthine dehydrogenase large subunit: CIK05_09065.
Ammonia <=> L-Glutamine. ATP + L-Glutamate + Ammonia <=> ADP + Orthophosphate + L-Glutamine (R00253, EC 6.3.1.2). Catalysed by glutamine synthetase: CIK05_05035.
3'-Phosphoadenylyl sulfate <=> Adenylyl sulfate. 3'-Phosphoadenylyl sulfate + H2O <=> Adenylyl sulfate + Orthophosphate (R00508, EC 3.1.3.7). Catalysed by bifunctional oligoribonuclease and PAP phosphatase NrnA: CIK05_07680.
Thiosulfate <=> Sulfite. Thiosulfate + Cyanide ion <=> Sulfite + Thiocyanate (R01931, EC 2.8.1.1). Catalysed by thiosulfate/3-mercaptopyruvate sulfurtransferase: CIK05_03500.
D-Glucose 1-phosphate <=> UDP-glucose. UTP + D-Glucose 1-phosphate <=> Diphosphate + UDP-glucose (R00289, EC 2.7.7.9). Catalysed by UTP--glucose-1-phosphate uridylyltransferase: CIK05_07065.
Ethanol <=> Acetaldehyde. Ethanol + NADP+ <=> Acetaldehyde + NADPH + H+ (R00746, EC 1.1.1.2). Catalysed by alcohol dehydrogenase (NADP+): CIK05_12785.
D-Fructose 1-phosphate <=> Glycerone phosphate. D-Fructose 1-phosphate <=> Glycerone phosphate + D-Glyceraldehyde (R02568, EC 4.1.2.13). Catalysed by fructose-bisphosphate aldolase, class I: CIK05_09985.
D-Glucose 1-phosphate <=> alpha-D-Glucose 6-phosphate (R00959, EC 5.4.2.2). Catalysed by phosphomannomutase / phosphoglucomutase: CIK05_00055.
Pyridoxamine <=> Pyridoxal. Pyridoxamine + H2O + Oxygen <=> Pyridoxal + Ammonia + Hydrogen peroxide (R01710, EC 1.4.3.5). Catalysed by pyridoxamine 5'-phosphate oxidase: pdxH (CIK05_10725).
Pyridoxine <=> Pyridoxal. Pyridoxine + Oxygen <=> Pyridoxal + Hydrogen peroxide (R01711, EC 1.4.3.5). Catalysed by pyridoxamine 5'-phosphate oxidase: pdxH.
L-Threonine <=> Glycine. L-Threonine <=> Glycine + Acetaldehyde (R00751, EC 4.1.2.48). Catalysed by threonine aldolase: CIK05_09340.
LL-2,6-Diaminoheptanedioate <=> meso-2,6-Diaminoheptanedioate (R02735, EC 5.1.1.7). Catalysed by diaminopimelate epimerase: dapF (CIK05_00550).
meso-2,6-Diaminoheptanedioate <=> L-Lysine. meso-2,6-Diaminoheptanedioate <=> L-Lysine + CO2 (R00451, EC 4.1.1.20). Catalysed by diaminopimelate decarboxylase: lysA (CIK05_09775).
L-Fuculose 1-phosphate <=> (S)-Lactaldehyde + Glycerone phosphate. L-Fuculose 1-phosphate <=> Glycerone phosphate + (S)-Lactaldehyde (R02262, EC 4.1.2.17). Catalysed by L-fuculose-phosphate aldolase: CIK05_12155.
D-Allose 6-phosphate <=> D-Allulose 6-phosphate (R09030, EC 5.3.1.6). Catalysed by ribose 5-phosphate isomerase B: rpiB.
3-Hydroxy-3-(4-methylpent-3-en-1-yl)glutaryl-CoA <=> 7-Methyl-3-oxo-6-octenoyl-CoA. 3-Hydroxy-3-(4-methylpent-3-en-1-yl)glutaryl-CoA <=> 7-Methyl-3-oxo-6-octenoyl-CoA + Acetate (R08090, EC 4.1.3.4). Catalysed by hydroxymethylglutaryl-CoA lyase: CIK05_14765.
7-Methyl-3-oxo-6-octenoyl-CoA <=> 5-Methylhex-4-enoyl-CoA + Acetyl-CoA. 7-Methyl-3-oxo-6-octenoyl-CoA + CoA <=> 5-Methylhex-4-enoyl-CoA + Acetyl-CoA (R08091, EC 2.3.1.16). Catalysed by acetyl-CoA acyltransferase: CIK05_09255.
(2E)-5-Methylhexa-2,4-dienoyl-CoA <=> 3-Hydroxy-5-methylhex-4-enoyl-CoA. (2E)-5-Methylhexa-2,4-dienoyl-CoA + H2O <=> 3-Hydroxy-5-methylhex-4-enoyl-CoA (R08093, EC 4.2.1.17). Catalysed by 3-hydroxyacyl-CoA dehydrogenase / enoyl-CoA hydratase / 3-hydroxybutyryl-CoA epimerase: CIK05_09250.
3-Hydroxy-5-methylhex-4-enoyl-CoA <=> 5-Methyl-3-oxo-4-hexenoyl-CoA. 3-Hydroxy-5-methylhex-4-enoyl-CoA + NAD+ <=> 5-Methyl-3-oxo-4-hexenoyl-CoA + NADH + H+ (R08094, EC 1.1.1.35). Catalysed by 3-hydroxyacyl-CoA dehydrogenase / enoyl-CoA hydratase / 3-hydroxybutyryl-CoA epimerase: CIK05_09250.
5-Methyl-3-oxo-4-hexenoyl-CoA <=> 3-Methylcrotonyl-CoA. 5-Methyl-3-oxo-4-hexenoyl-CoA + CoA <=> 3-Methylcrotonyl-CoA + Acetyl-CoA (R08095, EC 2.3.1.16). Catalysed by acetyl-CoA acyltransferase: CIK05_09255.
2,3,4,5-Tetrahydrodipicolinate <=> (2S,4S)-4-Hydroxy-2,3,4,5-tetrahydrodipicolinate. 2,3,4,5-Tetrahydrodipicolinate + NAD+ + H2O <=> (2S,4S)-4-Hydroxy-2,3,4,5-tetrahydrodipicolinate + NADH + H+ (R04198, EC 1.17.1.8). Catalysed by 4-hydroxy-tetrahydrodipicolinate reductase: CIK05_00540.
2,3,4,5-Tetrahydrodipicolinate <=> (2S,4S)-4-Hydroxy-2,3,4,5-tetrahydrodipicolinate. 2,3,4,5-Tetrahydrodipicolinate + NADP+ + H2O <=> (2S,4S)-4-Hydroxy-2,3,4,5-tetrahydrodipicolinate + NADPH + H+ (R04199, EC 1.17.1.8). Catalysed by 4-hydroxy-tetrahydrodipicolinate reductase: CIK05_00540.
2,3,4,5-Tetrahydrodipicolinate <=> N-Succinyl-2-L-amino-6-oxoheptanedioate. Succinyl-CoA + 2,3,4,5-Tetrahydrodipicolinate + H2O <=> CoA + N-Succinyl-2-L-amino-6-oxoheptanedioate (R04365, EC 2.3.1.117). Catalysed by 2,3,4,5-tetrahydropyridine-2,6-dicarboxylate N-succinyltransferase: CIK05_09785.
Chloroacetaldehyde <=> Chloroacetic acid. Chloroacetaldehyde + NAD+ + H2O <=> Chloroacetic acid + NADH + H+ (R05286, EC 1.2.1.3). Catalysed by aldehyde dehydrogenase (NAD+): CIK05_08560.
trans-3-Chloroallyl aldehyde <=> trans-3-Chloroacrylic acid. trans-3-Chloroallyl aldehyde + H2O <=> trans-3-Chloroacrylic acid + 2 H+ (R05237, EC 1.2.1.3). Catalysed by aldehyde dehydrogenase (NAD+): CIK05_08560.
cis-3-Chloroallyl aldehyde <=> cis-3-Chloroacrylic acid. cis-3-Chloroallyl aldehyde + H2O <=> cis-3-Chloroacrylic acid + 2 H+ (R05238, EC 1.2.1.3). Catalysed by aldehyde dehydrogenase (NAD+): CIK05_08560.
Benzoylacetyl-CoA <=> Benzoyl-CoA. Benzoylacetyl-CoA + CoA <=> Benzoyl-CoA + Acetyl-CoA (R05506, EC 2.3.1.16). Catalysed by acetyl-CoA acyltransferase: CIK05_09255.
2,4-Dimethylphenol <=> 4-Hydroxy-3-methylbenzaldehyde. 2,4-Dimethylphenol + 4 Oxidized azurin + H2O <=> 4-Hydroxy-3-methylbenzaldehyde + 4 Reduced azurin + 4 H+ (R11194, EC 1.17.9.1). Catalysed by 4-cresol dehydrogenase (hydroxylating) flavoprotein subunit: CIK05_09530.
3,24-Dioxocholest-4-en-26-oyl-CoA <=> 3-Oxochol-4-en-24-oyl-CoA. 3,24-Dioxocholest-4-en-26-oyl-CoA + CoA <=> 3-Oxochol-4-en-24-oyl-CoA + Propanoyl-CoA (R13467, EC 2.3.1.16). Catalysed by acetyl-CoA acyltransferase: CIK05_09255.
3,22-Dioxochol-4-en-24-oyl-CoA <=> 3-Oxopregnene-20-carboxyl-CoA. 3,22-Dioxochol-4-en-24-oyl-CoA + CoA <=> 3-Oxopregnene-20-carboxyl-CoA + Acetyl-CoA (R13471, EC 2.3.1.16). Catalysed by acetyl-CoA acyltransferase: CIK05_09255.
3-[(3aS,4S,5R,7aS)-5-Hydroxy-7a-methyl-1-oxooctahydro-1H-inden-4-yl]-3-oxopropanoyl-CoA <=> (3aS,4S,5R,7aS)-5-Hydroxy-7a-methyl-1-oxooctahydro-1H-indene-4-carboxyl-CoA + Acetyl-CoA. 3-[(3aS,4S,5R,7aS)-5-Hydroxy-7a-methyl-1-oxooctahydro-1H-inden-4-yl]-3-oxopropanoyl-CoA + CoA <=> (3aS,4S,5R,7aS)-5-Hydroxy-7a-methyl-1-oxooctahydro-1H-indene-4-carboxyl-CoA + Acetyl-CoA (R13479, EC 2.3.1.16). Catalysed by acetyl-CoA acyltransferase: CIK05_09255.
9-Carboxy-6-methyl-3,7-dioxononanoyl-CoA <=> 7-Carboxy-4-methyl-5-oxoheptanoyl-CoA. 9-Carboxy-6-methyl-3,7-dioxononanoyl-CoA + CoA <=> 7-Carboxy-4-methyl-5-oxoheptanoyl-CoA + Acetyl-CoA (R13483, EC 2.3.1.16). Catalysed by acetyl-CoA acyltransferase: CIK05_09255.

Other genes on the map:
CIK05_04960: hypothetical protein [K04755]
CIK05_15610: hypothetical protein [K04755]

This pathway is Microbial metabolism in diverse environments - Bdellovibrio sp. qaytius.
KEGG pathway bdq01120
Class: Pathway map

Modules complete in this genome:
Pentose phosphate pathway, non-oxidative phase, fructose-6P => ribose-5P (M00007)
CAM (Crassulacean acid metabolism), dark (M00168)
CAM (Crassulacean acid metabolism), light (M00169)
Methylcitrate cycle (M00982)

Related pathways:
Glycolysis / Gluconeogenesis; Citrate cycle (TCA cycle); Pentose phosphate pathway; Fructose and mannose metabolism; Purine metabolism; Glycine, serine and threonine metabolism; Lysine biosynthesis; Lysine degradation; Tyrosine metabolism; Phenylalanine metabolism; Benzoate degradation; Inositol phosphate metabolism; Pyruvate metabolism; Xylene degradation; Toluene degradation; Chloroalkane and chloroalkene degradation; Glyoxylate and dicarboxylate metabolism; Styrene degradation; Methane metabolism; Carbon fixation by Calvin cycle; Other carbon fixation pathways; Vitamin B6 metabolism; Nicotinate and nicotinamide metabolism; Pinene, camphor and geraniol degradation; Nitrogen metabolism; Sulfur metabolism; Caprolactam degradation
